One subsystem of Achromobacter xylosoxidans GCA_016599195.1 (cristalzucsd/Achromobacter_xylosoxidans), a genome-scale metabolic model of Achromobacter xylosoxidans: 9 reactions and 8 genes.
The model file names no subsystems; reactions are grouped by the subsystem or pathway that their identifiers have in BiGG, VMH, KEGG or MetaCyc, so a group may be only a fragment of its pathway.

- L-Alanine ⇌ D-Alanine in the cytoplasm. Alanine racemase (EC 5.1.1.1), encoded by G_MBK1977963__46__1 [MBK1977963.1] or G_MBK1980958__46__1 [MBK1980958.1].
- H2O + D-Alanine + Flavin adenine dinucleotide oxidized → Flavin adenine dinucleotide reduced + Ammonium + Pyruvate in the cytoplasm. D-Amino acid dehydrogenase (EC 1.4.99.1), encoded by G_MBK1979780__46__1 [MBK1979780.1].
- 2-Oxoglutarate + L-Alanine ⇌ L-Glutamate + Pyruvate in the cytoplasm. L-alanine transaminase (EC 2.6.1.2), encoded by G_MBK1978875__46__1 [MBK1978875.1].
- 2-Oxoglutarate + L-Aspartate ⇌ L-Glutamate + Oxaloacetate in the cytoplasm. Aspartate transaminase (EC 2.6.1.1), encoded by G_MBK1980819__46__1 [MBK1980819.1] or G_MBK1980819__46__1 [MBK1980819.1].
- H2O + L-Asparagine → Ammonium + L-Aspartate in the periplasm. L-asparaginase (EC 3.5.1.38, 3.5.5.4, 3.5.1.1), encoded by G_MBK1983093__46__1 [MBK1983093.1].
- H2O + L-Asparagine → L-Aspartate + Ammonium in the cytoplasm. L-asparaginase (EC 3.5.1.38, 3.5.5.4, 3.5.1.1), encoded by G_MBK1983093__46__1 [MBK1983093.1].
- L-Aspartate + Ammonium + ATP → H+ + Diphosphate + AMP + L-Asparagine in the cytoplasm. Asparagine synthetase (EC 6.3.1.1, 6.3.5.4), encoded by G_MBK1982307__46__1 [MBK1982307.1].
- L-Aspartate + ATP + L-Glutamine + H2O → H+ + Diphosphate + L-Glutamate + AMP + L-Asparagine in the cytoplasm. Asparagine synthase (glutamine-hydrolysing) (EC 6.3.5.4), encoded by G_MBK1982307__46__1 [MBK1982307.1].
- L-Aspartate → Ammonium + Fumarate in the cytoplasm. L-aspartase (EC 4.3.1.1), encoded by G_MBK1978174__46__1 [MBK1978174.1].

Genes: G_MBK1977963__46__1, G_MBK1980958__46__1, G_MBK1978875__46__1, G_MBK1980819__46__1, G_MBK1983093__46__1, G_MBK1982307__46__1, G_MBK1979780__46__1, G_MBK1978174__46__1

Subsystem: Alanine and Aspartate Metabolism